AGORA2 Staphylococcus aureus subsp aureus D139: Thiamine metabolism
Organism: Staphylococcus aureus subsp aureus D139
9 reactions and 9 genes.

reaction | equation | compartment | EC | gene rule | PMID
THII: tRNA uracil 4-sulfurtransferase | Adenylyl-[ThiS protein] + S-sulfanylcysteine-[IscS protein] + NADPH ⇌ AMP + HS-[IscS protein] + NADP+ + Thiocarboxy-[ThiS protein] | cytosol | - | 585152.3.1706_21.peg | -
THZPSN: thiazole phosphate synthesis | ATP + L-cysteine + 1-deoxy-D-xylulose 5-phosphate + L-tyrosine → 4-Hydroxy-benzyl alcohol + 4-Methyl-5-(2-phosphoethyl)-thiazole + L-alanine + AMP + CO2 + H2O + H+ + Diphosphate | cytosol | - | unknown genes and SATG_RS11260 and unknown genes | -
TMPPP: thiamine-phosphate diphosphorylase | 2-Methyl-4-amino-5-hydroxymethylpyrimidine diphosphate + 4-Methyl-5-(2-phosphoethyl)-thiazole + H+ → Diphosphate + Thiamin monophosphate | cytosol | 2.5.1.3 | SATG_RS14245 | -
TMPPP_1: Thiamine-phosphate diphosphorylase | 2-Methyl-4-amino-5-hydroxymethylpyrimidine diphosphate + 4-Methyl-5-[2-(phosphonooxy)ethyl]-1,3-thiazole-2-carboxylate + 2 H+ ⇌ CO2 + Diphosphate + Thiamin monophosphate | cytosol | - | 585152.3.2064_5.peg | -
TMDPK: Thiamin Pyrophosphokinase (Ec 2.7.6.2) | ATP + Thiamin → AMP + H+ + Thiamine diphosphate | cytosol | 2.7.6.2 | SATG_RS09120 | -
TMN: thiaminase | H2O + Thiamin → 4-Amino-5-hydroxymethyl-2-methylpyrimidine + 4-Methyl-5-(2-hydroxyethyl)-thiazole + H+ | cytosol | 3.5.99.2 | SATG_RS14260 | -
HMPK1: hydroxymethylpyrimidine kinase (ATP) | 4-Amino-5-hydroxymethyl-2-methylpyrimidine + ATP → 4-Amino-2-methyl-5-phosphomethylpyrimidine + ADP + H+ | cytosol | 2.7.1.49 | SATG_RS14255 | -
PMPK: phosphomethylpyrimidine kinase | 4-Amino-2-methyl-5-phosphomethylpyrimidine + ATP → 2-Methyl-4-amino-5-hydroxymethylpyrimidine diphosphate + ADP | cytosol | 2.7.4.7 | 585152.3.2066_18.peg | -
HETZK: hydroxyethylthiazole kinase | 4-Methyl-5-(2-hydroxyethyl)-thiazole + ATP → 4-Methyl-5-(2-phosphoethyl)-thiazole + ADP + H+ | cytosol | 2.7.1.50 | SATG_RS14250 | -